Reactions with no subsystem in Clostridium sp ASF356
Subsystem of AGORA2 Clostridium sp ASF356, a genome-scale metabolic model of Clostridium sp ASF356, version 2.01. It holds 4 reactions and 4 genes.

reaction | equation | compartment | EC | gene rule | PMID
ATPS4: ATP synthase (four protons for one ATP) | ADP [cytosol] + 4 proton [extracellular space] + hydrogenphosphate [cytosol] → ATP [cytosol] + Water [cytosol] + 3 proton [cytosol] | several | 3.6.3.14 | - | -
NADH6: NADH dehydrogenase (ubiquinone-8 & 3.5 protons) | 4.5 proton [cytosol] + Nicotinamide adenine dinucleotide - reduced [cytosol] + Ubiquinone-8 [cytosol] → 3.5 proton [extracellular space] + Nicotinamide adenine dinucleotide [cytosol] + Ubiquinol-8 [cytosol] | several | 1.6.5.3 | unknown genes and (C820_RS08410 or C820_RS08415) and unknown genes and C820_RS08405 | -
NO3R1: Nitrate reductase (Ubiquinol-8) | 2 proton [cytosol] + Nitrate [cytosol] + Ubiquinol-8 [cytosol] → Water [cytosol] + 2 proton [extracellular space] + Nitrite [cytosol] + Ubiquinone-8 [cytosol] | several | 1.7.99.4 | C820_RS10810 and unknown genes | -
bio1 | 0.0030965 10-Formyltetrahydrofolate + 0.0030965 2-Demethylmenaquinone 8 + 0.0030965 5-Methyltetrahydrofolate + 0.0030965 acyl carrier protein + 0.025011 Peptidoglycan polymer (n subunits) + 0.0030965 Adenosylcobalamin + 0.42793 L-alanine + 0.0030965 S-Adenosyl-L-methionine + 0.2467 L-arginine + 0.20083 L-asparagine + 0.20083 L-aspartate + 40.1102 ATP + 0.0030965 calcium(2+) + 0.0030965 Chloride + 0.010648 cardiolipin (tetraoctadecanoyl, n-C18:0) + 0.010648 cardiolipin (14-methyl-hexadecanoyl, anteiso-C17) + 0.010648 cardiolipin (15-methyl-hexadecanoyl, iso-C17) + 0.0030965 Coenzyme A + 0.0030965 Co2+ + 0.084104 CTP + 0.0030965 Cu2+ + 0.076147 L-cysteine + 0.022049 dATP + 0.0099988 dCTP + 0.0099988 dGTP + DNA replication + 0.022049 dTTP + 0.0030965 Flavin adenine dinucleotide oxidized + 0.0030965 Fe2+ + 0.0030965 Fe3+ + 0.21909 L-glutamine + 0.21909 L-glutamate + 0.50987 Glycine + 0.001806 glycerol teichoic acid (n=45), linked, unsubstituted + 0.001806 glycerol teichoic acid (n=45), linked, D-ala substituted + 0.001806 glycerol teichoic acid (n=45), linked, glucose substituted + 0.0030965 Reduced glutathione + 0.13541 GTP + 35.5403 Water + 0.079264 L-histidine + 0.2418 L-isoleucine + 0.0030965 potassium + 0.37539 L-leucine + 0.28544 L-lysine + 0.1278 L-methionine + 0.0030965 magnesium + 0.0030965 Mn2+ + 0.0030965 Menaquinone 8 + 0.0030965 Nicotinamide adenine dinucleotide + 0.0030965 Nicotinamide adenine dinucleotide phosphate + 0.010648 phosphatidylethanolamine (dioctadecanoyl, n-C18:0) + 0.010648 Phosphatidylethanolamine (14-methyl-hexadecanoyl, anteiso-C17) + 0.010648 Phosphatidylethanolamine (15-methyl-hexadecanoyl, iso-C17) + 0.010648 Phosphatidylglycerol (dioctadecanoyl, n-C18:0) + 0.010648 Phosphatidylglycerol (14-methyl-hexadecanoyl, anteiso-C17) + 0.010648 Phosphatidylglycerol (15-methyl-hexadecanoyl, iso-C17) + 0.15452 L-phenylalanine + 0.0030965 Protoheme + 0.18435 L-proline + Protein biosynthesis + 0.0030965 Putrescine + 0.0030965 Pyridoxal 5-phosphate + 0.0030965 Ubiquinone-8 + 0.0030965 Riboflavin + RNA transcription + 0.17946 L-serine + 0.0030965 Siroheme + 0.0030965 sulfate + 0.0030965 Spermidine + 0.001885 minor teichoic acid (acetylgalactosamine glucose phosphate, n=30) + 0.0030965 5,6,7,8-Tetrahydrofolate + 0.0030965 Thiamine diphosphate + 0.21107 L-threonine + 0.047202 L-tryptophan + 0.12068 L-tyrosine + 0.025011 Undecaprenyl diphosphate + 0.090832 UTP + 0.35223 L-valine + 0.0030965 Zinc → 0.025011 Peptidoglycan polymer (n-1 subunits) + 40 ADP + 0.0030965 apoprotein + Produced biomass + 0.0030965 Cobinamide + 0.0030965 5,6-Dimethylbenzimidazole + 40 proton + 39.9969 hydrogenphosphate + 0.48461 Diphosphate | cytosol | - | - | -